# De Novo Triacylglycerol Biosynthesis TG(14:0/22:1(13Z)/18:1(9Z)) (PW169147)

Organism: Rattus norvegicus
Category: Metabolic
Propagated by homology from PW017430

## Summary
A triglyceride (TG, triacylglycerol, TAG, or triacylglyceride) is an ester derived from glycerol and three fatty acids. Triglycerides are the main constituents of body fat in humans and other animals, as well as vegetable fat. They are also present in the blood to enable the bidirectional transference of adipose fat and blood glucose from the liver, and are a major component of human skin oils. (Wikipedia) De novo biosynthesis of triglycerides is also known as the phosphatidic acid pathway, and it is mainly associated with the liver and adipose tissue. All membrane-localized enzymes are coloured dark green in the image. First, dihydroxyacetone phosphate (or glycerone phosphate) from glycolysis is used by the cytosolic enzyme glycerol-3-phosphate dehydrogenase [NAD(+)] to synthesize sn-glycerol 3-phosphate. Second, the mitochondrial outer membrane enzyme glycerol-3-phosphate acyltransferase esterifies an acyl-group to the sn-1 position of sn-glycerol 3-phosphate to form 1-acyl-sn-glycerol 3-phosphate (lysophosphatidic acid or LPA). The next three steps are localized to the endoplasmic reticulum membrane. The enzyme 1-acyl-sn-glycerol-3-phosphate acyltransferase converts LPA into phosphatidic acid (1,2-diacyl-sn-glycerol 3-phosphate) by esterifying an acyl-group to the sn-2 position of the glycerol backbone. Next, magnesium-dependent phosphatidate phosphatase catalyzes the conversion of phosphatidic acid into diacylglycerol. Last, the enzyme diacylglycerol O-acyltransferase synthesizes triacylglycerol from diacylglycerol and a fatty acyl-CoA.

## Reactions among these elements
1. Dihydroxyacetone phosphate + NADH => Glycerol 3-phosphate + NAD; catalysed by Glycerol-3-phosphate dehydrogenase [NAD(+)], cytoplasmic
2. Tetradecanoyl-CoA  + Glycerol 3-phosphate => Coenzyme A + LysoPA(14:0/0:0); catalysed by Glycerol-3-phosphate acyltransferase (Gpat2), glycerol-3-phosphate acyltransferase
3. LysoPA(14:0/0:0) + Erucoyl-CoA => Coenzyme A + PA(14:0/22:1(13Z)); catalysed by 1-Acyl-sn-glycerol-3-phosphate acyltransferase
4. PA(14:0/22:1(13Z)) + Water => DG(14:0/22:1(13Z)/0:0) + Phosphate; catalysed by Phosphatidate phosphatase
5. DG(14:0/22:1(13Z)/0:0) + Oleoyl-CoA => TG(14:0/22:1(13Z)/18:1(9Z)) + Coenzyme A; catalysed by Diacylglycerol O-acyltransferase

## Proteins
Glycerol-3-phosphate dehydrogenase [NAD(+)], cytoplasmic (Gpd1, Q5I0F4)

## Metabolites
Coenzyme A; DG(14:0/22:1(13Z)/0:0); Dihydroxyacetone phosphate; Erucoyl-CoA; Glycerol 3-phosphate; Hydrogen Ion; LysoPA(14:0/0:0); NAD; NADH; Oleoyl-CoA; PA(14:0/22:1(13Z)); Phosphate; Tetradecanoyl-CoA ; TG(14:0/22:1(13Z)/18:1(9Z)); Water